Organism: Homo sapiens
Category: Metabolic

Summary
A triglyceride (TG, triacylglycerol, TAG, or triacylglyceride) is an ester derived from glycerol and three fatty acids. Triglycerides are the main constituents of body fat in humans and other animals, as well as vegetable fat. They are also present in the blood to enable the bidirectional transference of adipose fat and blood glucose from the liver, and are a major component of human skin oils. (Wikipedia) De novo biosynthesis of triglycerides is also known as the phosphatidic acid pathway, and it is mainly associated with the liver and adipose tissue. All membrane-localized enzymes are coloured dark green in the image. First, dihydroxyacetone phosphate (or glycerone phosphate) from glycolysis is used by the cytosolic enzyme glycerol-3-phosphate dehydrogenase [NAD(+)] to synthesize sn-glycerol 3-phosphate. Second, the mitochondrial outer membrane enzyme glycerol-3-phosphate acyltransferase esterifies an acyl-group to the sn-1 position of sn-glycerol 3-phosphate to form 1-acyl-sn-glycerol 3-phosphate (lysophosphatidic acid or LPA). The next three steps are localized to the endoplasmic reticulum membrane. The enzyme 1-acyl-sn-glycerol-3-phosphate acyltransferase converts LPA into phosphatidic acid (1,2-diacyl-sn-glycerol 3-phosphate) by esterifying an acyl-group to the sn-2 position of the glycerol backbone. Next, magnesium-dependent phosphatidate phosphatase catalyzes the conversion of phosphatidic acid into diacylglycerol. Last, the enzyme diacylglycerol O-acyltransferase synthesizes triacylglycerol from diacylglycerol and a fatty acyl-CoA.

Proteins
Glycerol-3-phosphate acyltransferase 1, mitochondrial (GPAM, Q9HCL2); Glycerol-3-phosphate dehydrogenase [NAD(+)], cytoplasmic (GPD1, P21695); 1-acyl-sn-glycerol-3-phosphate acyltransferase alpha (AGPAT1, Q99943); Diacylglycerol O-acyltransferase 1 (DGAT1, O75907); Phosphatidate phosphatase LPIN1 (LPIN1, Q14693)

Metabolites
Coenzyme A; DG(22:0/20:3(8Z,11Z,14Z)/0:0); Dihomo-gamma-Linolenoyl-CoA; Dihydroxyacetone phosphate; Docosadienoyl-CoA; Docosanoyl-CoA; Glycerol 3-phosphate; Hydrogen Ion; LPA(22:0/0:0); NAD; NADH; PA(22:0/20:3(8Z,11Z,14Z)); Phosphate; TG(22:0/20:3(8Z,11Z,14Z)/22:2(13Z,16Z)); Water

Reactions and transport
1. NADH + Dihydroxyacetone phosphate + Hydrogen Ion => NAD + Glycerol 3-phosphate; enzyme: Glycerol-3-phosphate dehydrogenase [NAD(+)], cytoplasmic (GPD1)
2. Docosanoyl-CoA + Glycerol 3-phosphate => Coenzyme A + LPA(22:0/0:0); enzyme: Glycerol-3-phosphate acyltransferase 1, mitochondrial (GPAM)
3. Dihomo-gamma-Linolenoyl-CoA + LPA(22:0/0:0) => Coenzyme A + PA(22:0/20:3(8Z,11Z,14Z)); enzyme: 1-acyl-sn-glycerol-3-phosphate acyltransferase alpha (AGPAT1)
4. Water + PA(22:0/20:3(8Z,11Z,14Z)) => DG(22:0/20:3(8Z,11Z,14Z)/0:0) + Phosphate; enzyme: Phosphatidate phosphatase LPIN1 (LPIN1)
5. Docosadienoyl-CoA + DG(22:0/20:3(8Z,11Z,14Z)/0:0) => Coenzyme A + TG(22:0/20:3(8Z,11Z,14Z)/22:2(13Z,16Z)); enzyme: Diacylglycerol O-acyltransferase 1 (DGAT1)

Linked pathways
Glycolysis via Dihydroxyacetone phosphate

References
PMID 18238778, PMID 21873652, PMID 16214399, PMID 8944226, PMID 24549054, PMID 7772607, PMID 14702039, PMID 17974005

Pathway: De Novo Triacylglycerol Biosynthesis TG(22:0/20:3(8Z,11Z,14Z)/22:2(13Z,16Z)) (SMP0036252, PW037154)